Urea cycle in Streptococcus agalactiae SS1218
Subsystem of AGORA2 Streptococcus agalactiae SS1218, a genome-scale metabolic model of Streptococcus agalactiae SS1218, version 2.01. It holds 4 reactions and 2 genes.

1. L-Glutamate 5-Semialdehyde Dehydratase (Spontaneous) (G5SADs)
   L-Glutamate 5-semialdehyde → 1-Pyrroline-5-carboxylate + H2O + H+  (cytosol)
   Rhea 28237; KEGG R03314; MetaNetX MNXR99897

2. ornithine carbamoyltransferase (OCBT), EC 2.1.3.3
   Carbamoyl phosphate + Ornithine ⇌ L-citrulline + H+ + phosphate  (cytosol)
   Genes: 1266068.3.1807_21.peg or 1266068.3.1846_21.peg
   MetaNetX MNXR51003

3. Ornithine Decarboxylase (ORNDC), EC 4.1.1.17
   H+ + Ornithine → CO2 + Putrescine  (cytosol)
   Rhea 22967; KEGG R00670; MetaNetX MNXR102209

4. Spermidine Synthase (SPMS), EC 2.5.1.16
   S-Adenosylmethioninamine + Putrescine → 5-Methylthioadenosine + H+ + Spermidine  (cytosol)
   KEGG R01920; MetaNetX MNXR95860